Microbial metabolism in diverse environments - Cellulomonas iranensis (part 1 of 2)
KEGG pathway cira01120
Organism: Cellulomonas iranensis (Prokaryotes > Bacteria > Actinomycetota > Cellulomonas)
Genes are placed on KEGG's reference pathway by orthology. The organism may not use every step.
Class: Pathway map

## Pentose phosphate pathway, non-oxidative phase, fructose-6P => ribose-5P (module M00007, complete in this genome)
1) D-Fructose 6-phosphate + D-Glyceraldehyde 3-phosphate <=> D-Erythrose 4-phosphate + D-Xylulose 5-phosphate (R01067, EC 2.2.1.1). Catalysed by transketolase: LFM56_06735, tkt (LFM56_08385).
2) D-Erythrose 4-phosphate + D-Fructose 6-phosphate <=> Sedoheptulose 7-phosphate + D-Glyceraldehyde 3-phosphate. Sedoheptulose 7-phosphate + D-Glyceraldehyde 3-phosphate <=> D-Erythrose 4-phosphate + D-Fructose 6-phosphate (R08575, EC 2.2.1.2). Catalysed by transaldolase: LFM56_01165, tal (LFM56_08380).
3) Sedoheptulose 7-phosphate + D-Glyceraldehyde 3-phosphate <=> D-Ribose 5-phosphate + D-Xylulose 5-phosphate (R01641, EC 2.2.1.1). Catalysed by transketolase: LFM56_06735, tkt.
4) D-Xylulose 5-phosphate <=> D-Ribulose 5-phosphate. D-Ribulose 5-phosphate <=> D-Xylulose 5-phosphate (R01529, EC 5.1.3.1). Catalysed by ribulose-phosphate 3-epimerase: LFM56_01130, rpe (LFM56_08950).
5) D-Ribulose 5-phosphate <=> D-Ribose 5-phosphate. D-Ribose 5-phosphate <=> D-Ribulose 5-phosphate (R01056, EC 5.3.1.6). Catalysed by ribose 5-phosphate isomerase B: LFM56_11295, LFM56_17080.

## Dissimilatory nitrate reduction, nitrate => ammonia (module M00530, complete in this genome)
1) Nitrate <=> Nitrite. Nitrite + Acceptor + H2O <=> Nitrate + Reduced acceptor (R00798, EC 1.7.99.-). Catalysed by nitrate reductase / nitrite oxidoreductase, alpha subunit: LFM56_09480; nitrate reductase / nitrite oxidoreductase, beta subunit: narH (LFM56_09485); nitrate reductase gamma subunit: narI (LFM56_09495). Alternatively: Nitrate + Hydroquinone <=> Nitrite + Quinone + H2O (R09497, EC 1.7.5.1). Catalysed by nitrate reductase / nitrite oxidoreductase, alpha subunit: LFM56_09480; nitrate reductase / nitrite oxidoreductase, beta subunit: narH; nitrate reductase gamma subunit: narI.
2) Nitrite <=> Ammonia. Ammonia + 3 NAD+ + 2 H2O <=> Nitrite + 3 NADH + 3 H+ (R00787, EC 1.7.1.15). Catalysed by nitrite reductase (NADH) large subunit: nirB (LFM56_03555), nirB (LFM56_09430); nitrite reductase (NADH) small subunit: nirD (LFM56_03560), nirD (LFM56_09425).

## Phosphate acetyltransferase-acetate kinase pathway, acetyl-CoA => acetate (module M00579, complete in this genome)
1) Acetyl-CoA <=> Acetyl phosphate. Acetyl-CoA + Orthophosphate <=> CoA + Acetyl phosphate (R00230, EC 2.3.1.8). Catalysed by phosphate acetyltransferase: pta (LFM56_05175).
2) Acetyl phosphate <=> Acetate. ATP + Acetate <=> ADP + Acetyl phosphate (R00315, EC 2.7.2.1). Catalysed by acetate kinase: LFM56_05170.

## CAM (Crassulacean acid metabolism), dark (module M00168, complete in this genome)
1) Phosphoenolpyruvate + CO2 <=> Oxaloacetate. Orthophosphate + Oxaloacetate <=> H2O + Phosphoenolpyruvate + CO2 (R00345, EC 4.1.1.31). Catalysed by phosphoenolpyruvate carboxylase: LFM56_06825.
2) Oxaloacetate <=> (S)-Malate. (S)-Malate + NAD+ <=> Oxaloacetate + NADH + H+ (R00342, EC 1.1.1.37). Catalysed by malate dehydrogenase: LFM56_05385, LFM56_17820.

## Pentose phosphate pathway (Pentose phosphate cycle) (module M00004, partly present)
1) beta-D-Glucose 6-phosphate <=> D-Glucono-1,5-lactone 6-phosphate. beta-D-Glucose 6-phosphate + NADP+ <=> D-Glucono-1,5-lactone 6-phosphate + NADPH + H+ (R02736, EC 1.1.1.363, 1.1.1.49). Catalysed by glucose-6-phosphate 1-dehydrogenase: LFM56_01400, zwf (LFM56_08375). Alternatively: beta-D-Glucose 6-phosphate + NAD+ <=> D-Glucono-1,5-lactone 6-phosphate + NADH + H+ (R10907, EC 1.1.1.363). Catalysed by glucose-6-phosphate 1-dehydrogenase: LFM56_01400, zwf.
2) D-Glucono-1,5-lactone 6-phosphate <=> 6-Phospho-D-gluconate. Reaction R02035. No gene is listed for this step.
3) 6-Phospho-D-gluconate <=> D-Ribulose 5-phosphate. 6-Phospho-D-gluconate + NADP+ <=> D-Ribulose 5-phosphate + CO2 + NADPH + H+ (R01528, EC 1.1.1.44). Catalysed by 6-phosphogluconate dehydrogenase: gndA (LFM56_09665), gnd (LFM56_18185). Alternatively: 6-Phospho-D-gluconate + NAD+ <=> D-Ribulose 5-phosphate + CO2 + NADH + H+ (R10221, EC 1.1.1.343). Catalysed by 6-phosphogluconate dehydrogenase: gndA, gnd.
4) D-Ribulose 5-phosphate <=> D-Xylulose 5-phosphate. Reaction R01529 (LFM56_01130, rpe), as in step 4 of module M00007.
5) From the product of step 3: D-Ribulose 5-phosphate <=> D-Ribose 5-phosphate. Reaction R01056 (LFM56_11295, LFM56_17080), as in step 5 of module M00007.
6) D-Ribose 5-phosphate + D-Xylulose 5-phosphate <=> Sedoheptulose 7-phosphate + D-Glyceraldehyde 3-phosphate. Reaction R01641 (LFM56_06735, tkt), as in step 3 of module M00007.
7) Sedoheptulose 7-phosphate + D-Glyceraldehyde 3-phosphate <=> D-Erythrose 4-phosphate + D-Fructose 6-phosphate. Reaction R08575 (LFM56_01165, tal), as in step 2 of module M00007.
8) D-Erythrose 4-phosphate + D-Xylulose 5-phosphate <=> D-Fructose 6-phosphate + D-Glyceraldehyde 3-phosphate. Reaction R01067 (LFM56_06735, tkt), as in step 1 of module M00007.
9) D-Fructose 6-phosphate <=> alpha-D-Glucose 6-phosphate. alpha-D-Glucose 6-phosphate <=> D-Fructose 6-phosphate (R13199, EC 5.3.1.9). Catalysed by glucose-6-phosphate isomerase: pgi (LFM56_11645).
10) alpha-D-Glucose 6-phosphate <=> beta-D-Glucose 6-phosphate (R02739, EC 5.3.1.9). Catalysed by glucose-6-phosphate isomerase: pgi.

## Reductive pentose phosphate cycle (Calvin cycle) (module M00165, partly present)
1) CO2 + D-Ribulose 1,5-bisphosphate <=> 3-Phospho-D-glycerate. Reaction R00024. No gene is listed for this step.
2) 3-Phospho-D-glycerate <=> 3-Phospho-D-glyceroyl phosphate. ATP + 3-Phospho-D-glycerate <=> ADP + 3-Phospho-D-glyceroyl phosphate (R01512, EC 2.7.2.3). Catalysed by phosphoglycerate kinase: LFM56_08340.
3) 3-Phospho-D-glyceroyl phosphate <=> D-Glyceraldehyde 3-phosphate. D-Glyceraldehyde 3-phosphate + Orthophosphate + NAD+ <=> 3-Phospho-D-glyceroyl phosphate + NADH + H+ (R01061, EC 1.2.1.12). Catalysed by glyceraldehyde 3-phosphate dehydrogenase (phosphorylating): gap (LFM56_08335).
4) D-Glyceraldehyde 3-phosphate <=> Glycerone phosphate (R01015, EC 5.3.1.1). Catalysed by triosephosphate isomerase (TIM): tpiA (LFM56_08345).
5) D-Glyceraldehyde 3-phosphate + Glycerone phosphate <=> D-Fructose 1,6-bisphosphate. D-Fructose 1,6-bisphosphate <=> Glycerone phosphate + D-Glyceraldehyde 3-phosphate (R01068, EC 4.1.2.13). Catalysed by fructose-bisphosphate aldolase, class II: fbaA (LFM56_03250).
6) D-Fructose 1,6-bisphosphate <=> D-Fructose 6-phosphate. Reaction R00762. No gene is listed for this step.
7) D-Fructose 6-phosphate + D-Glyceraldehyde 3-phosphate <=> D-Erythrose 4-phosphate + D-Xylulose 5-phosphate. Reaction R01067 (LFM56_06735, tkt), as in step 1 of module M00007.
8) D-Erythrose 4-phosphate + Glycerone phosphate <=> Sedoheptulose 1,7-bisphosphate. Sedoheptulose 1,7-bisphosphate <=> Glycerone phosphate + D-Erythrose 4-phosphate (R01829, EC 4.1.2.13). Catalysed by fructose-bisphosphate aldolase, class II: fbaA.
9) From the product of step 7: D-Erythrose 4-phosphate + D-Fructose 6-phosphate <=> Sedoheptulose 7-phosphate + D-Glyceraldehyde 3-phosphate. Reaction R08575 (LFM56_01165, tal), as in step 2 of module M00007.
10) From the product of step 8: Sedoheptulose 1,7-bisphosphate <=> Sedoheptulose 7-phosphate. Reaction R01845. No gene is listed for this step.
11) Sedoheptulose 7-phosphate + D-Glyceraldehyde 3-phosphate <=> D-Ribose 5-phosphate + D-Xylulose 5-phosphate. Reaction R01641 (LFM56_06735, tkt), as in step 3 of module M00007.
12) D-Ribose 5-phosphate <=> D-Ribulose 5-phosphate. Reaction R01056 (LFM56_11295, LFM56_17080), as in step 5 of module M00007.
13) From the product of step 11: D-Xylulose 5-phosphate <=> D-Ribulose 5-phosphate. Reaction R01529 (LFM56_01130, rpe), as in step 4 of module M00007.
14) D-Ribulose 5-phosphate <=> D-Ribulose 1,5-bisphosphate. Reaction R01523. No gene is listed for this step.

## Reductive citrate cycle (Arnon-Buchanan cycle) (module M00173, partly present)
1) Acetyl-CoA <=> Pyruvate. Reaction R01196 or R10866. No gene is listed for this step.
2) Pyruvate <=> Phosphoenolpyruvate. ATP + Pyruvate + Orthophosphate <=> AMP + Phosphoenolpyruvate + Diphosphate (R00206, EC 2.7.9.1). Catalysed by pyruvate, orthophosphate dikinase: ppdK (LFM56_07015).
3) Phosphoenolpyruvate <=> Oxaloacetate. Reaction R00345 (LFM56_06825), as in step 1 of module M00168.
4) Oxaloacetate <=> (S)-Malate. Reaction R00342 (LFM56_05385, LFM56_17820), as in step 2 of module M00168.
5) (S)-Malate <=> Fumarate. (S)-Malate <=> Fumarate + H2O (R01082, EC 4.2.1.2). Catalysed by fumarate hydratase, class II: LFM56_13565.
6) Fumarate <=> Succinate. Quinone + Succinate <=> Hydroquinone + Fumarate (R02164, EC 1.3.5.1). Catalysed by succinate dehydrogenase flavoprotein subunit: LFM56_08580, sdhA (LFM56_13320); succinate dehydrogenase iron-sulfur subunit: LFM56_08585, LFM56_13325; succinate dehydrogenase cytochrome b subunit: LFM56_08575, sdhC (LFM56_13310); succinate dehydrogenase membrane anchor subunit: LFM56_13315.
7) Succinate <=> Succinyl-CoA. ATP + Succinate + CoA <=> ADP + Orthophosphate + Succinyl-CoA (R00405, EC 6.2.1.5). Catalysed by succinyl-CoA synthetase alpha subunit: sucD (LFM56_05340); succinyl-CoA synthetase beta subunit: sucC (LFM56_05335).
8) Succinyl-CoA <=> 2-Oxoglutarate. Reaction R01197. No gene is listed for this step.
9) 2-Oxoglutarate <=> Isocitrate. Isocitrate + NADP+ <=> 2-Oxoglutarate + CO2 + NADPH + H+ (R00267, EC 1.1.1.42). Catalysed by isocitrate dehydrogenase: LFM56_05380.
10) Isocitrate <=> cis-Aconitate. Isocitrate <=> cis-Aconitate + H2O (R01900, EC 4.2.1.3). Catalysed by aconitate hydratase A / 2-methylisocitrate dehydratase: acnA (LFM56_09740).
11) cis-Aconitate <=> Citrate. Citrate <=> cis-Aconitate + H2O (R01325, EC 4.2.1.3). Catalysed by aconitate hydratase A / 2-methylisocitrate dehydratase: acnA.
12) Citrate <=> (3S)-Citryl-CoA. Reaction R01322. No gene is listed for this step.
13) (3S)-Citryl-CoA <=> Oxaloacetate + Acetyl-CoA. Reaction R00354. No gene is listed for this step.

## Methylcitrate cycle (module M00982, partly present)
1) Oxaloacetate + Propanoyl-CoA <=> 2-Methylcitrate. Reaction R00931. No gene is listed for this step.
2) 2-Methylcitrate <=> 2-Methyl-trans-aconitate. Reaction R11263. No gene is listed for this step.
3) 2-Methyl-trans-aconitate <=> (Z)-But-2-ene-1,2,3-tricarboxylate. Reaction R11264. No gene is listed for this step.
4) (Z)-But-2-ene-1,2,3-tricarboxylate <=> (2S,3R)-3-Hydroxybutane-1,2,3-tricarboxylate. (2S,3R)-3-Hydroxybutane-1,2,3-tricarboxylate <=> (Z)-But-2-ene-1,2,3-tricarboxylate + H2O (R04425, EC 4.2.1.99). Catalysed by aconitate hydratase A / 2-methylisocitrate dehydratase: acnA.
5) (2S,3R)-3-Hydroxybutane-1,2,3-tricarboxylate <=> Succinate. Reaction R00409. No gene is listed for this step.
6) Succinate <=> Fumarate. Reaction R02164 (LFM56_08580, sdhA, LFM56_08585, LFM56_13325, LFM56_08575, sdhC, LFM56_13315), as in step 6 of module M00173.
7) Fumarate <=> (S)-Malate. Reaction R01082 (LFM56_13565), as in step 5 of module M00173.
8) (S)-Malate <=> Oxaloacetate. Reaction R00342 (LFM56_05385, LFM56_17820), as in step 2 of module M00168. Alternatively: (S)-Malate + Quinone <=> Oxaloacetate + Hydroquinone (R00361, EC 1.1.5.4). Catalysed by malate dehydrogenase (quinone): mqo (LFM56_08645).

## F420 biosynthesis, archaea (module M00378, partly present)
1) 5-Amino-6-(1-D-ribitylamino)uracil <=> 5-Amino-5-(4-hydroxybenzyl)-6-(D-ribitylimino)-5,6-dihydrouracil. Reaction R12161. No gene is listed for this step.
2) 5-Amino-5-(4-hydroxybenzyl)-6-(D-ribitylimino)-5,6-dihydrouracil <=> 7,8-Didemethyl-8-hydroxy-5-deazariboflavin. Reaction R12162. No gene is listed for this step.
3) New starting compound: (2S)-2-Phospholactate <=> (2S)-Lactyl-2-diphospho-5'-guanosine. (2S)-2-Phospholactate + GTP <=> (2S)-Lactyl-2-diphospho-5'-guanosine + Diphosphate (R09397, EC 2.7.7.68). Catalysed by 2-phospho-L-lactate/phosphoenolpyruvate guanylyltransferase: cofC (LFM56_11090).
4) (2S)-Lactyl-2-diphospho-5'-guanosine + 7,8-Didemethyl-8-hydroxy-5-deazariboflavin <=> Coenzyme F420-0. 7,8-Didemethyl-8-hydroxy-5-deazariboflavin + (2S)-Lactyl-2-diphospho-5'-guanosine <=> Coenzyme F420-0 + GMP (R09398, EC 2.7.8.28). Catalysed by LPPG:FO 2-phospho-L-lactate transferase: cofD (LFM56_11085).
5) Coenzyme F420-0 <=> Coenzyme F420-1. Coenzyme F420-0 + GTP + L-Glutamate <=> Coenzyme F420-1 + GDP + Orthophosphate (R09399, EC 6.3.2.31). Catalysed by coenzyme F420-0:L-glutamate ligase / coenzyme F420-1:gamma-L-glutamate ligase: LFM56_11120.
6) Coenzyme F420-1 <=> Coenzyme F420. Coenzyme F420-1 + GTP + L-Glutamate <=> Coenzyme F420 + GDP + Orthophosphate (R09400, EC 6.3.2.34). Catalysed by coenzyme F420-0:L-glutamate ligase / coenzyme F420-1:gamma-L-glutamate ligase: LFM56_11120.

## Assimilatory sulfate reduction, sulfate => H2S (module M00176, partly present)
1) Sulfate <=> Adenylyl sulfate. ATP + Sulfate <=> Diphosphate + Adenylyl sulfate (R00529, EC 2.7.7.4). Catalysed by sulfate adenylyltransferase subunit 1: LFM56_09635; sulfate adenylyltransferase subunit 2: cysD (LFM56_09630).
2) Adenylyl sulfate <=> 3'-Phosphoadenylyl sulfate. Reaction R00509. No gene is listed for this step.
3) 3'-Phosphoadenylyl sulfate <=> Sulfite. Thioredoxin + 3'-Phosphoadenylyl sulfate <=> Thioredoxin disulfide + Sulfite + Adenosine 3',5'-bisphosphate (R02021, EC 1.8.4.8). Catalysed by phosphoadenosine phosphosulfate reductase: LFM56_09625.
4) Sulfite <=> Hydrogen sulfide. Hydrogen sulfide + 3 NADP+ + 3 H2O <=> Sulfite + 3 NADPH + 3 H+ (R00858, EC 1.8.1.2). Catalysed by sulfite reductase (NADPH) flavoprotein alpha-component: LFM56_09445. Alternatively: Hydrogen sulfide + 6 Oxidized ferredoxin + 3 H2O <=> Sulfite + 6 Reduced ferredoxin + 6 H+ (R00859, EC 1.8.7.1). Catalysed by sulfite reductase (ferredoxin): LFM56_09615.

## Semi-phosphorylative Entner-Doudoroff pathway, gluconate => glycerate-3P (module M00308, partly present)
1) D-Gluconic acid <=> 2-Dehydro-3-deoxy-D-gluconate. Reaction R01538. No gene is listed for this step.
2) 2-Dehydro-3-deoxy-D-gluconate <=> 2-Dehydro-3-deoxy-6-phospho-D-gluconate. ATP + 2-Dehydro-3-deoxy-D-gluconate <=> ADP + 2-Dehydro-3-deoxy-6-phospho-D-gluconate (R01541, EC 2.7.1.45). Catalysed by 2-dehydro-3-deoxygluconokinase: LFM56_02990.
3) 2-Dehydro-3-deoxy-6-phospho-D-gluconate <=> D-Glyceraldehyde 3-phosphate + Pyruvate (R05605, EC 4.1.2.14). Catalysed by 2-dehydro-3-deoxyphosphogluconate aldolase / (4S)-4-hydroxy-2-oxoglutarate aldolase: eda (LFM56_02985).
4) D-Glyceraldehyde 3-phosphate <=> 3-Phospho-D-glyceroyl phosphate. Reaction R01061 (gap), as in step 3 of module M00165.
5) 3-Phospho-D-glyceroyl phosphate <=> 3-Phospho-D-glycerate. Reaction R01512 (LFM56_08340), as in step 2 of module M00165.

## Ectoine biosynthesis, aspartate => ectoine (module M00033, partly present)
1) L-Aspartate <=> 4-Phospho-L-aspartate. ATP + L-Aspartate <=> ADP + 4-Phospho-L-aspartate (R00480, EC 2.7.2.4). Catalysed by aspartate kinase: LFM56_02350.
2) 4-Phospho-L-aspartate <=> L-Aspartate 4-semialdehyde. L-Aspartate 4-semialdehyde + Orthophosphate + NADP+ <=> 4-Phospho-L-aspartate + NADPH + H+ (R02291, EC 1.2.1.11). Catalysed by aspartate-semialdehyde dehydrogenase: LFM56_02355.
3) L-Aspartate 4-semialdehyde <=> L-2,4-Diaminobutanoate. L-Glutamate + L-Aspartate 4-semialdehyde <=> 2-Oxoglutarate + L-2,4-Diaminobutanoate (R06977, EC 2.6.1.76). Catalysed by diaminobutyrate-2-oxoglutarate transaminase: ectB (LFM56_00295).
4) L-2,4-Diaminobutanoate <=> N(gamma)-Acetyldiaminobutyrate. Reaction R06978. No gene is listed for this step.
5) N(gamma)-Acetyldiaminobutyrate <=> Ectoine. Reaction R06979. No gene is listed for this step.

## Denitrification, nitrate => nitrogen (module M00529, partly present)
1) Nitrate <=> Nitrite. Reaction R00798 (LFM56_09480, narH, narI), as in step 1 of module M00530.
2) Nitrite <=> Nitric oxide. Nitric oxide + H2O + Ferricytochrome c <=> Nitrite + Ferrocytochrome c + H+ (R00783, EC 1.7.2.1). Catalysed by nitrite reductase (NO-forming): LFM56_09455. Alternatively: Nitric oxide + H2O + Oxidized azurin <=> Nitrite + Reduced azurin + H+ (R00785, EC 1.7.2.1). Catalysed by nitrite reductase (NO-forming): LFM56_09455.
3) Nitric oxide <=> Nitrous oxide. Reaction R00294. No gene is listed for this step.
4) Nitrous oxide <=> Nitrogen. Reaction R02804. No gene is listed for this step.

## Further reactions
* Acetyl-CoA <=> Malonyl-CoA. ATP + Acetyl-CoA + HCO3- <=> ADP + Orthophosphate + Malonyl-CoA (R00742, EC 6.4.1.2). Catalysed by acetyl-CoA/propionyl-CoA/long-chain acyl-CoA carboxylase, biotin carboxylase, biotin carboxyl carrier protein: LFM56_13210.
* Propanoyl-CoA <=> (S)-Methylmalonyl-CoA. ATP + Propanoyl-CoA + HCO3- <=> ADP + Orthophosphate + (S)-Methylmalonyl-CoA (R01859, EC 6.4.1.3). Catalysed by acetyl-CoA/propionyl-CoA/long-chain acyl-CoA carboxylase, biotin carboxylase, biotin carboxyl carrier protein: LFM56_13210; propionyl-CoA/long-chain acyl-CoA carboxylase carboxyl transferase subunit: LFM56_13175.
* Acetoacetyl-CoA <=> Acetyl-CoA. 2 Acetyl-CoA <=> CoA + Acetoacetyl-CoA (R00238, EC 2.3.1.16, 2.3.1.9). Catalysed by acetyl-CoA C-acetyltransferase: LFM56_03400; acetyl-CoA acyltransferase: LFM56_09685.
* Catechol <=> 2-Hydroxymuconate semialdehyde. Catechol + Oxygen <=> 2-Hydroxymuconate semialdehyde (R00816, EC 1.13.11.2). Catalysed by catechol 2,3-dioxygenase: LFM56_01700.
* Acetaldehyde <=> Acetyl-CoA. Acetaldehyde + CoA + NAD+ <=> Acetyl-CoA + NADH + H+ (R00228, EC 1.2.1.10). Catalysed by acetaldehyde dehydrogenase / alcohol dehydrogenase: adhE (LFM56_13130).
* 4-Methylcatechol <=> 2-Hydroxy-5-methyl-cis,cis-muconic semialdehyde. 4-Methylcatechol + Oxygen <=> 2-Hydroxy-5-methyl-cis,cis-muconic semialdehyde (R05295, EC 1.13.11.2). Catalysed by catechol 2,3-dioxygenase: LFM56_01700.
* Oxaloacetate + Acetyl-CoA <=> Citrate. Citrate + CoA <=> Acetyl-CoA + H2O + Oxaloacetate (R00351, EC 2.3.3.1). Catalysed by citrate synthase: LFM56_13410.
* Isocitrate <=> Oxalosuccinate. Isocitrate + NADP+ <=> Oxalosuccinate + NADPH + H+ (R01899, EC 1.1.1.42). Catalysed by isocitrate dehydrogenase: LFM56_05380.
* Oxalosuccinate <=> 2-Oxoglutarate. Oxalosuccinate <=> 2-Oxoglutarate + CO2 (R00268, EC 1.1.1.42). Catalysed by isocitrate dehydrogenase: LFM56_05380.
* 2-Oxoglutarate <=> L-Glutamate. L-Glutamate + NADP+ + H2O <=> 2-Oxoglutarate + Ammonia + NADPH + H+ (R00248, EC 1.4.1.13, 1.4.1.3, 1.4.1.4). Catalysed by glutamate dehydrogenase (NAD(P)+): LFM56_06035; glutamate dehydrogenase (NADP+): gdhA (LFM56_03600); glutamate synthase (NADPH) large chain: gltB (LFM56_08125); glutamate synthase (NADPH) small chain: LFM56_05865, LFM56_08130.
* 5-Oxopentanoate <=> Glutarate. 5-Oxopentanoate + NAD+ + H2O <=> Glutarate + NADH + H+ (R02401, EC 1.2.1.20). Catalysed by succinate-semialdehyde dehydrogenase / glutarate-semialdehyde dehydrogenase: LFM56_05150, LFM56_10660.
* Glycine <=> L-Serine. 5,10-Methylenetetrahydrofolate + Glycine + H2O <=> Tetrahydrofolate + L-Serine (R00945, EC 2.1.2.1). Catalysed by glycine hydroxymethyltransferase: LFM56_05500.
* D-Glycerate <=> 2-Phospho-D-glycerate. D-Glycerate + ATP <=> 2-Phospho-D-glycerate + ADP (R08572, EC 2.7.1.165). Catalysed by glycerate 2-kinase: LFM56_07545.
* 2-Phospho-D-glycerate <=> Phosphoenolpyruvate. 2-Phospho-D-glycerate <=> Phosphoenolpyruvate + H2O (R00658, EC 4.2.1.11). Catalysed by enolase 1/2/3: eno (LFM56_13830).
* trans-Cinnamate <=> cis-3-(3-Carboxyethenyl)-3,5-cyclohexadiene-1,2-diol. trans-Cinnamate + Oxygen + NADH + H+ <=> cis-3-(3-Carboxyethenyl)-3,5-cyclohexadiene-1,2-diol + NAD+ (R06783, EC 1.14.12.19). Catalysed by 3-phenylpropionate/trans-cinnamate dioxygenase ferredoxin component: LFM56_09955.
* 3-Oxoadipyl-CoA <=> Succinyl-CoA. Succinyl-CoA + Acetyl-CoA <=> CoA + 3-Oxoadipyl-CoA (R00829, EC 2.3.1.16). Catalysed by acetyl-CoA acyltransferase: LFM56_09685.
* 5,10-Methylenetetrahydromethanopterin <=> 5-Methyl-5,6,7,8-tetrahydromethanopterin. 5,10-Methylenetetrahydromethanopterin + Reduced coenzyme F420 <=> 5-Methyl-5,6,7,8-tetrahydromethanopterin + Coenzyme F420 (R04464, EC 1.5.98.2). Catalysed by 5,10-methylenetetrahydromethanopterin reductase: LFM56_01045.
* Acetate <=> Acetyl-CoA. ATP + Acetate + CoA <=> AMP + Diphosphate + Acetyl-CoA (R00235, EC 6.2.1.1). Catalysed by acetyl-CoA synthetase: acs (LFM56_04045), acs (LFM56_11265).
* 10-Formyltetrahydrofolate <=> 5,10-Methenyltetrahydrofolate. 5,10-Methenyltetrahydrofolate + H2O <=> 10-Formyltetrahydrofolate + H+ (R01655, EC 3.5.4.9). Catalysed by methylenetetrahydrofolate dehydrogenase (NADP+) / methenyltetrahydrofolate cyclohydrolase: LFM56_05505.
* 5,10-Methenyltetrahydrofolate <=> 5,10-Methylenetetrahydrofolate. 5,10-Methylenetetrahydrofolate + NADP+ <=> 5,10-Methenyltetrahydrofolate + NADPH (R01220, EC 1.5.1.5). Catalysed by methylenetetrahydrofolate dehydrogenase (NADP+) / methenyltetrahydrofolate cyclohydrolase: LFM56_05505.
* 5,10-Methylenetetrahydrofolate <=> 5-Methyltetrahydrofolate. 5-Methyltetrahydrofolate + NAD+ <=> 5,10-Methylenetetrahydrofolate + NADH + H+ (R07168, EC 1.5.1.54). Catalysed by methylenetetrahydrofolate reductase (NADH): LFM56_17680.
* (2R)-3-Sulfolactate <=> 3-Sulfopyruvate. (2R)-3-Sulfolactate + NAD+ <=> 3-Sulfopyruvate + NADH + H+ (R07136, EC 1.1.1.37). Catalysed by malate dehydrogenase: LFM56_05385, LFM56_17820.
* L-Ribulose 5-phosphate <=> D-Xylulose 5-phosphate (R05850, EC 5.1.3.4). Catalysed by L-ribulose-5-phosphate 4-epimerase: LFM56_04205.
* D-Galacturonate <=> D-Tagaturonate (R01983, EC 5.3.1.12). Catalysed by glucuronate isomerase: uxaC (LFM56_02980).
* D-Fructose 6-phosphate <=> D-Fructose 1,6-bisphosphate. ATP + D-Fructose 6-phosphate <=> ADP + D-Fructose 1,6-bisphosphate (R00756, EC 2.7.1.11). Catalysed by ATP-dependent phosphofructokinase / diphosphate-dependent phosphofructokinase: LFM56_00610, LFM56_08245.
